Reactions with no subsystem in Latilactobacillus sakei subsp. sakei DSM 20017 = JCM 1157 (part 2 of 2)
Subsystem of Lactobacillus sakei subsp. sakei DSM 20017 = JCM 1157 strain LT-13 (Tjmoutinho/Lactobacillus), a genome-scale metabolic model of Latilactobacillus sakei subsp. sakei DSM 20017 = JCM 1157. It holds 264 reactions and 202 genes.

132. 6-methyl-octanoyl-ACP:malonyl-[acyl-carrier-protein] C-acyltransferase (decarboxylating) (rxn05367_c), EC 2.3.1.0
   Malonyl-acyl-carrierprotein- + 6-methyl-octanoyl-ACP => CO2 + ACP + 8-methyl-3-oxo-decanoyl-ACP  (cytosol)
   Genes: 1423833_._5_._peg_._1599 and 1423833_._5_._peg_._1603

133. 8-methyl-3-oxo-decanoyl-ACP:NADP+ oxidoreductase (rxn05368_c), EC 1.1.1.0
   NADPH + H+ + 8-methyl-3-oxo-decanoyl-ACP => NADP + 8-methyl-3-hydroxy-decanoyl-ACP  (cytosol)

134. 8-methyl-3-hydroxy-decanoyl-ACP hydro-lyase (rxn05369_c), EC 4.2.1.0
   8-methyl-3-hydroxy-decanoyl-ACP => H2O + 8-methyl-trans-dec-2-enoyl-ACP  (cytosol)

135. 8-methyl-trans-dec-2-enoyl-ACP:NAD+ oxidoreductase (A-specific) (rxn05435_c), EC 1.3.1.0
   NADH + H+ + 8-methyl-trans-dec-2-enoyl-ACP => NAD + 8-methyl-decanoyl-ACP  (cytosol)
   Genes: 1423833_._5_._peg_._1593

136. 8-methyl-decanoyl-ACP:malonyl-[acyl-carrier-protein] C-acyltransferase (decarboxylating) (rxn05371_c), EC 2.3.1.0
   Malonyl-acyl-carrierprotein- + 8-methyl-decanoyl-ACP => CO2 + ACP + 10-methyl-3-oxo-dodecanoyl-ACP  (cytosol)
   Genes: 1423833_._5_._peg_._1599 and 1423833_._5_._peg_._1603

137. 10-methyl-3-oxo-dodecanoyl-ACP:NADP+ oxidoreductase (rxn05372_c), EC 1.1.1.0
   NADPH + H+ + 10-methyl-3-oxo-dodecanoyl-ACP => NADP + 10-methyl-3-hydroxy-dodecanoyl-ACP  (cytosol)

138. 10-methyl-3-hydroxy-dodecanoyl-ACP hydro-lyase (rxn05373_c), EC 4.2.1.0
   10-methyl-3-hydroxy-dodecanoyl-ACP => H2O + 10-methyl-trans-dodec-2-enoyl-ACP  (cytosol)

139. 10-methyl-trans-dodec-2-enoyl-ACP:NAD+ oxidoreductase (A-specific) (rxn05436_c), EC 1.3.1.0
   NADH + H+ + 10-methyl-trans-dodec-2-enoyl-ACP => NAD + 10-methyl-dodecanoyl-ACP  (cytosol)
   Genes: 1423833_._5_._peg_._1593

140. 10-methyl-dodecanoyl-ACP:malonyl-[acyl-carrier-protein] C-acyltransferase (decarboxylating) (rxn05375_c), EC 2.3.1.0
   Malonyl-acyl-carrierprotein- + 10-methyl-dodecanoyl-ACP => CO2 + ACP + 12-methyl-3-oxo-tetra-decanoyl-ACP  (cytosol)
   Genes: 1423833_._5_._peg_._1599 and 1423833_._5_._peg_._1603

141. 12-methyl-3-oxo-tetra-decanoyl-ACP:NADP+ oxidoreductase (rxn05376_c), EC 1.1.1.0
   NADPH + H+ + 12-methyl-3-oxo-tetra-decanoyl-ACP => NADP + 12-methyl-3-hydroxy-tetra-decanoyl-ACP  (cytosol)

142. 12-methyl-3-hydroxy-tetra-decanoyl-ACP hydro-lyase (rxn05377_c), EC 4.2.1.0
   12-methyl-3-hydroxy-tetra-decanoyl-ACP => H2O + 12-methyl-trans-tetra-dec-2-enoyl-ACP  (cytosol)

143. 12-methyl-trans-tetra-dec-2-enoyl-ACP:NAD+ oxidoreductase (A-specific) (rxn05437_c), EC 1.3.1.0
   NADH + H+ + 12-methyl-trans-tetra-dec-2-enoyl-ACP => NAD + 12-methyl-tetra-decanoyl-ACP  (cytosol)
   Genes: 1423833_._5_._peg_._1593

144. 12-methyl-tetra-decanoyl-ACP:malonyl-[acyl-carrier-protein] C-acyltransferase (decarboxylating) (rxn05379_c), EC 2.3.1.0
   Malonyl-acyl-carrierprotein- + 12-methyl-tetra-decanoyl-ACP => CO2 + ACP + 14-methyl-3-oxo-hexa-decanoyl-ACP  (cytosol)
   Genes: 1423833_._5_._peg_._1599 and 1423833_._5_._peg_._1603

145. 14-methyl-3-oxo-hexa-decanoyl-ACP:NADP+ oxidoreductase (rxn05380_c), EC 1.1.1.0
   NADPH + H+ + 14-methyl-3-oxo-hexa-decanoyl-ACP => NADP + 14-methyl-3-hydroxy-hexa-decanoyl-ACP  (cytosol)

146. 14-methyl-3-hydroxy-hexa-decanoyl-ACP hydro-lyase (rxn05381_c), EC 4.2.1.0
   14-methyl-3-hydroxy-hexa-decanoyl-ACP => H2O + 14-methyl-trans-hexa-dec-2-enoyl-ACP  (cytosol)

147. 14-methyl-trans-hexa-dec-2-enoyl-ACP:NAD+ oxidoreductase (A-specific) (rxn05438_c), EC 1.3.1.0
   NADH + H+ + 14-methyl-trans-hexa-dec-2-enoyl-ACP => NAD + 14-methyl-hexa-decanoyl-ACP  (cytosol)
   Genes: 1423833_._5_._peg_._1593

148. DNA replication (rxn13783_c)
   => DNA replication  (cytosol)
   Genes: 1423833_._5_._peg_._1034 and 1423833_._5_._peg_._134 and 1423833_._5_._peg_._1348 and 1423833_._5_._peg_._1382 and 1423833_._5_._peg_._1390 and 1423833_._5_._peg_._1391 and 1423833_._5_._peg_._140 and 1423833_._5_._peg_._1401 and 1423833_._5_._peg_._1425 and 1423833_._5_._peg_._1437 and 1423833_._5_._peg_._1438 and 1423833_._5_._peg_._1718 and 1423833_._5_._peg_._1738 and 1423833_._5_._peg_._536 and 1423833_._5_._peg_._538 and 1423833_._5_._peg_._539 and 1423833_._5_._peg_._542 and 1423833_._5_._peg_._543 and 1423833_._5_._peg_._877

149. ATP:D-ribose-5-phosphate 1-phosphotransferase (rxn00771_c), EC 2.7.1.18
   ATP + H+ + ribose-5-phosphate <=> ADP + Ribose 1,5-bisphosphate  (cytosol)
   Genes: 1423833_._5_._peg_._1273

150. isopentadecanoyl-lipoteichoic acid synthesis (n=24), linked, glucose substituted (rxn10304_c), EC 2.4.1.52
   24 UDP-glucose + Isopentadecanoyllipoteichoic acid (n=24), linked, unsubstituted <=> 24 UDP + Isopentadecanoyllipoteichoic acid (n=24), linked, glucose substituted  (cytosol)
   Genes: 1423833_._5_._peg_._855 or 1423833_._5_._peg_._922

151. isohexadecanoyl-phosphatidate cytidylyltransferase (rxn10225_c), EC 2.7.7.41
   CTP + 1,2-diisohexadecanoyl-sn-glycerol 3-phosphate <=> PPi + H+ + CDP-1,2-diisohexadecanoylglycerol  (cytosol)
   Genes: 1423833_._5_._peg_._1175

152. rxn03463 (rxn03463_c), EC 2.4.99.8
   CMP-N-acetylneuraminate + GT1a <=> CMP + H+ + GQ1  (cytosol)
   Genes: 1423833_._5_._peg_._1747

153. Acylneuraminyl hydrolase (rxn03465_c), EC 3.2.1.18
   Neu5Ac + GT1b <=> H2O + GQ1  (cytosol)
   Genes: 1423833_._5_._peg_._1242

154. Lactose galactohydrolase (rxn00816_c), EC 3.2.1.108, 3.2.1.23
   H2O + LACT <=> D-Glucose + Galactose  (cytosol)
   Genes: 1423833_._5_._peg_._721 or 1423833_._5_._peg_._325 or 1423833_._5_._peg_._722 or 1423833_._5_._peg_._325

155. D-Glucose-1-phosphate:D-glucose-1-phosphate 6-phosphotransferase (rxn00013_c), EC 2.7.1.41
   2 H+ + 2 Glucose-1-phosphate <=> D-Glucose + D-glucose-1,6-biphosphate  (cytosol)
   Genes: 1423833_._5_._peg_._180

156. D-glucose aldose-ketose-isomerase (rxn00223_c), EC 5.3.1.5
   D-Glucose <=> D-Fructose  (cytosol)
   Genes: 1423833_._5_._peg_._1232

157. ATP:D-fructose 6-phosphotransferase (rxn00547_c), EC 2.7.1.1, 2.7.1.4
   ATP + D-Fructose <=> ADP + H+ + D-fructose-6-phosphate  (cytosol)
   Genes: 1423833_._5_._peg_._650

158. ITP:D-fructose-6-phosphate 1-phosphotransferase (rxn00557_c), EC 2.7.1.11
   ITP + D-fructose-6-phosphate <=> H+ + IDP + D-fructose-1,6-bisphosphate  (cytosol)
   Genes: 1423833_._5_._peg_._634

159. UTP:D-fructose-6-phosphate 1-phosphotransferase (rxn00556_c), EC 2.7.1.11
   UTP + D-fructose-6-phosphate <=> UDP + H+ + D-fructose-1,6-bisphosphate  (cytosol)
   Genes: 1423833_._5_._peg_._634

160. ADP:D-fructose-6-phosphate 1-phosphotransferase (rxn04043_c), EC 2.7.1.146
   ADP + D-fructose-6-phosphate <=> AMP + 2 H+ + D-fructose-1,6-bisphosphate  (cytosol)
   Genes: 1423833_._5_._peg_._292

161. CTP:D-fructose-6-phosphate 1-phosphotransferase (rxn00554_c), EC 2.7.1.11
   CTP + D-fructose-6-phosphate <=> H+ + CDP + D-fructose-1,6-bisphosphate  (cytosol)
   Genes: 1423833_._5_._peg_._634

162. D-mannose-6-phosphate aldose-ketose-isomerase (rxn00559_c), EC 5.3.1.8
   D-mannose-6-phosphate <=> D-fructose-6-phosphate  (cytosol)
   Genes: 1423833_._5_._peg_._1265

163. D-glucose-6-phosphate aldose-ketose-isomerase (rxn00558_c), EC 5.3.1.9
   D-glucose-6-phosphate <=> D-fructose-6-phosphate  (cytosol)
   Genes: 1423833_._5_._peg_._1232

164. beta-glucosidase (methyl-alpha-D-glucoside) (rxn09978_c), EC 3.2.1.21
   H2O + alpha-Methyl-D-glucoside <=> D-Glucose + Methanol  (cytosol)
   Genes: 1423833_._5_._peg_._1242

165. beta-glucosidase (rxn09979_c), EC 3.2.1.21
   H2O + beta-Methylglucoside <=> D-Glucose + Methanol  (cytosol)
   Genes: 1423833_._5_._peg_._1242

166. Gal-beta1->3GalNAc-beta1->4Gal-beta1->4Glc-beta1->1'Cer galactohydrolase (rxn03462_c), EC 3.2.1.23
   H2O + GA1 <=> Galactose + GA2  (cytosol)
   Genes: 1423833_._5_._peg_._325

167. rxn06752 (rxn06752_c), EC 3.2.1.18
   H2O + GM2 <=> Neu5Ac + GA2  (cytosol)
   Genes: 1423833_._5_._peg_._1242

168. rxn06394 (rxn06394_c), EC 3.2.1.18
   Neu5Ac + LacCer <=> H2O + GM3  (cytosol)
   Genes: 1423833_._5_._peg_._1242

169. rxn03467 (rxn03467_c), EC 3.2.1.18
   H2O + GT1b <=> Neu5Ac + GD1b  (cytosol)
   Genes: 1423833_._5_._peg_._1242

170. rxn06760 (rxn06760_c), EC 3.2.1.18
   Neu5Ac + GM1 <=> H2O + GD1a  (cytosol)
   Genes: 1423833_._5_._peg_._1242

171. rxn03185 (rxn03185_c), EC 2.4.99.8
   CMP-N-acetylneuraminate + GD1a <=> CMP + H+ + GT1b  (cytosol)
   Genes: 1423833_._5_._peg_._1747

172. rxn06759 (rxn06759_c), EC 2.4.99.8
   CMP-N-acetylneuraminate + GM1 <=> CMP + H+ + GD1b  (cytosol)
   Genes: 1423833_._5_._peg_._1747

173. ATP:nucleoside-phosphate phosphotransferase (rxn05814_c), EC 2.7.4.4
   ATP + Nucleoside phosphate <=> ADP + NDP  (cytosol)
   Genes: 1423833_._5_._peg_._1741

174. myristoyl-lipoteichoic acid synthesis (n=24), unlinked, D-alanine substituted (rxn10317_c)
   24 ATP + 24 D-Alanine + Myristoyllipoteichoic acid (n=24), linked, unsubstituted => 24 PPi + 24 AMP + 50 H+ + Myristoyllipoteichoic acid (n=24), linked, D-alanine substituted  (cytosol)
   Genes: 1423833_._5_._peg_._69

175. CDP-diacylglycerol synthetase (n-C14:1) (rxn08308_c), EC 2.7.7.41
   CTP + 1,2-ditetradec-7-enoyl-sn-glycerol 3-phosphate <=> PPi + H+ + CDP-1,2-ditetradec-7-enoylglycerol  (cytosol)
   Genes: 1423833_._5_._peg_._1175

176. quinone reductase (rxn08976_c), EC 1.6.5.2, 1.6.5.3
   NADH + H+ + 2-Demethylmenaquinone 8 <=> NAD + 2-Demethylmenaquinol 8  (cytosol)
   Genes: 1423833_._5_._peg_._161 or 1423833_._5_._peg_._265

177. ATP:sedoheptulose 1-phosphotransferase (rxn02703_c), EC 2.7.1.3
   ATP + Volemulose <=> ADP + Sedoheptulose 1-phosphate  (cytosol)
   Genes: 1423833_._5_._peg_._370

178. reduced-riboflavin:NAD+ oxidoreductase (rxn08521_c), EC 1.5.1.30, 1.5.1.41
   NADH + 2 H+ + Riboflavin <=> NAD + Reduced riboflavin  (cytosol)
   Genes: 1423833_._5_._peg_._1750

179. 2-Acetolactate carboxy-lyase (rxn02113_c), EC 4.1.1.5
   H+ + ALCTT => CO2 + ACTN  (cytosol)
   Genes: 1423833_._5_._peg_._1432

180. NAD kinase (dTTP) (rxn10060_c), EC 2.7.1.23
   NAD + TTP <=> NADP + H+ + dTDP  (cytosol)
   Genes: 1423833_._5_._peg_._992

181. methionyl aminopeptidase (rxn12638_c)
   H2O + gly-pro-L => Glycine + L-Proline  (cytosol)
   Genes: 1423833_._5_._peg_._915 or 1423833_._5_._peg_._570

182. isotetradecanoyl-phosphatidate cytidylyltransferase (rxn10222_c), EC 2.7.7.41
   CTP + 1,2-diisotetradecanoyl-sn-glycerol 3-phosphate <=> PPi + H+ + CDP-1,2-diisotetradecanoylglycerol  (cytosol)
   Genes: 1423833_._5_._peg_._1175

183. lactate oxidation (rxn08792_c), EC 1.1.2.3
   L-Lactate + Ubiquinone-8 => Pyruvate + Ubiquinol-8  (cytosol)
   Genes: 1423833_._5_._peg_._24 or 1423833_._5_._peg_._825

184. 2-Acetolactate pyruvate-lyase (carboxylating) (rxn02185_c), EC 2.2.1.6
   TPP + ALCTT <=> Pyruvate + 2-Hydroxyethyl-ThPP  (cytosol)
   Genes: 1423833_._5_._peg_._1431

185. Biuret amidohydrolase (rxn03848_c), EC 3.5.1.84
   H2O + H+ + Biuret <=> CO2 + NH3 + Urea  (cytosol)
   Genes: 1423833_._5_._peg_._1329 or 1423833_._5_._peg_._938

186. isopentadecanoyl-lipoteichoic acid synthesis (n=24), unlinked, D-alanine substituted (rxn10322_c)
   24 ATP + 24 D-Alanine + Isopentadecanoyllipoteichoic acid (n=24), linked, unsubstituted => 24 PPi + 24 AMP + 48 H+ + Isopentadecanoyllipoteichoic acid (n=24), linked, D-alanine substituted  (cytosol)
   Genes: 1423833_._5_._peg_._69

187. 14-methyl-trans-pentadec-2-enoyl-ACP:NAD+ oxidoreductase (A-specific) (rxn05450_c), EC 1.3.1.0
   NADH + H+ + 14-methyl-trans-pentadec-2-enoyl-ACP => NAD + 14-methyl-pentadecanoyl-ACP  (cytosol)
   Genes: 1423833_._5_._peg_._1593

188. Undecaprenyl-diphospho-N-acetylmuramoyl-(N-acetylglucosamine)- (rxn03406_c), EC 6.3.1.2
   ATP + NH3 + Undecaprenyl-diphospho-N-acetylmuramoyl-(N-acetylglucosamine)-L-alanyl-D-glutamyl-L-lysyl-D-alanyl-D-alanine => ADP + Phosphate + H+ + Undecaprenyl-diphospho-N-acetylmuramoyl-(N-acetylglucosamine)-L-alanyl-D-glutaminyl-L-lysyl-D-alanyl-D-alanine  (cytosol)
   Genes: 1423833_._5_._peg_._1116

189. 10-methyl-trans-undec-2-enoyl-ACP:NAD+ oxidoreductase (A-specific) (rxn05448_c), EC 1.3.1.0
   NADH + H+ + 10-methyl-trans-undec-2-enoyl-ACP => NAD + 10-methyl-undecanoyl-ACP  (cytosol)
   Genes: 1423833_._5_._peg_._1593

190. 10-methyl-undecanoyl-ACP:malonyl-[acyl-carrier-protein] C-acyltransferase (decarboxylating) (rxn05425_c), EC 2.3.1.0
   Malonyl-acyl-carrierprotein- + 10-methyl-undecanoyl-ACP => CO2 + ACP + 12-methyl-3-oxo-tridecanoyl-ACP  (cytosol)
   Genes: 1423833_._5_._peg_._1599 and 1423833_._5_._peg_._1603

191. 6-methyl-trans-hept-2-enoyl-ACP:NAD+ oxidoreductase (A-specific) (rxn05446_c), EC 1.3.1.0
   NADH + H+ + 6-methyl-trans-hept-2-enoyl-ACP => NAD + 6-methyl-heptanoyl-ACP  (cytosol)
   Genes: 1423833_._5_._peg_._1593

192. 6-methyl-heptanoyl-ACP:malonyl-[acyl-carrier-protein] C-acyltransferase (decarboxylating) (rxn05417_c), EC 2.3.1.0
   Malonyl-acyl-carrierprotein- + 6-methyl-heptanoyl-ACP => CO2 + ACP + 8-methyl-3-oxo-nonanoyl-ACP  (cytosol)
   Genes: 1423833_._5_._peg_._1599 and 1423833_._5_._peg_._1603

193. guanylate kinase (GMP:dATP) (rxn09562_c)
   H+ + dATP + GMP <=> GDP + dADP  (cytosol)
   Genes: 1423833_._5_._peg_._1741

194. rxn03282 (rxn03282_c), EC 1.1.1.1
   NAD + 5beta-Cholestane-3alpha,7alpha,26-triol <=> NADH + H+ + 3alpha,7alpha-Dihydroxy-5beta-cholestan-26-al  (cytosol)
   Genes: 1423833_._5_._peg_._1494 or 1423833_._5_._peg_._1864 or 1423833_._5_._peg_._387 or 1423833_._5_._peg_._729 or 1423833_._5_._peg_._90

195. RNA transcription (rxn13784_c)
   => RNA transcription  (cytosol)
   Genes: 1423833_._5_._peg_._1183 and 1423833_._5_._peg_._1536 and 1423833_._5_._peg_._1719 and 1423833_._5_._peg_._473 and 1423833_._5_._peg_._474 and 1423833_._5_._peg_._545 and 1423833_._5_._peg_._662 and 1423833_._5_._peg_._663 and 1423833_._5_._peg_._697

196. CDP-diacylglycerol synthetase (n-C12:0) (rxn08306_c), EC 2.7.7.41
   CTP + 1,2-didodecanoyl-sn-glycerol 3-phosphate <=> PPi + H+ + CDP-1,2-didodecanoylglycerol  (cytosol)
   Genes: 1423833_._5_._peg_._1175

197. alpha-D-Hexose 1-phosphate 1,6-phosphomutase (rxn02379_c), EC 5.4.2.2
   alpha-D-Hexose 1-phosphate <=> alpha-D-Hexose 6-phosphate  (cytosol)
   Genes: 1423833_._5_._peg_._419

198. Acetyl-CoA:maltose O-acetyltransferase (rxn01133_c), EC 2.3.1.79
   Acetyl-CoA + Maltose => CoA + Acetyl-maltose  (cytosol)
   Genes: 1423833_._5_._peg_._490

199. isotetradecanoyl-lipoteichoic acid synthesis (n=24), unlinked, D-alanine substituted (rxn10321_c)
   24 ATP + 24 D-Alanine + Isotetradecanoyllipoteichoic acid (n=24), linked, unsubstituted => 24 PPi + 24 AMP + 48 H+ + Isotetradecanoyllipoteichoic acid (n=24), linked, D-alanine substituted  (cytosol)
   Genes: 1423833_._5_._peg_._69

200. aminopeptidase (rxn12643_c), EC 3.4.13.18
   H2O + Ala-Leu => L-Alanine + L-Leucine  (cytosol)
   Genes: 1423833_._5_._peg_._915 or 1423833_._5_._peg_._570

201. Secondary_alcohol:NAD+ oxidoreductase (rxn05872_c), EC 1.1.1.1
   NAD + Secondary alcohol <=> NADH + H+ + Ketone  (cytosol)
   Genes: 1423833_._5_._peg_._1494 or 1423833_._5_._peg_._1864 or 1423833_._5_._peg_._387 or 1423833_._5_._peg_._729 or 1423833_._5_._peg_._90

202. myristoyl-lipoteichoic acid synthesis (n=24), linked, glucose substituted (rxn10299_c), EC 2.4.1.52
   24 UDP-glucose + Myristoyllipoteichoic acid (n=24), linked, unsubstituted <=> 24 UDP + Myristoyllipoteichoic acid (n=24), linked, glucose substituted  (cytosol)
   Genes: 1423833_._5_._peg_._855 or 1423833_._5_._peg_._922

203. Protein biosynthesis (rxn13782_c)
   => Protein biosynthesis  (cytosol)
   Genes: (1423833_._5_._peg_._1059 or 1423833_._5_._peg_._1790) and (1423833_._5_._peg_._1104 or 1423833_._5_._peg_._756) and (1423833_._5_._peg_._202 or 1423833_._5_._peg_._684) and 1423833_._5_._peg_._1013 and 1423833_._5_._peg_._1035 and 1423833_._5_._peg_._1038 and 1423833_._5_._peg_._1039 and 1423833_._5_._peg_._1058 and 1423833_._5_._peg_._1169 and 1423833_._5_._peg_._1349 and 1423833_._5_._peg_._1350 and 1423833_._5_._peg_._1377 and 1423833_._5_._peg_._148 and 1423833_._5_._peg_._1505 and 1423833_._5_._peg_._1539 and 1423833_._5_._peg_._1540 and 1423833_._5_._peg_._1547 and 1423833_._5_._peg_._1555 and 1423833_._5_._peg_._1556 and 1423833_._5_._peg_._1570 and 1423833_._5_._peg_._1575 and 1423833_._5_._peg_._1648 and 1423833_._5_._peg_._1660 and 1423833_._5_._peg_._1698 and 1423833_._5_._peg_._1702 and 1423833_._5_._peg_._1730 and 1423833_._5_._peg_._1737 and 1423833_._5_._peg_._1754 and 1423833_._5_._peg_._1756 and 1423833_._5_._peg_._181 and 1423833_._5_._peg_._533 and 1423833_._5_._peg_._535 and 1423833_._5_._peg_._537 and 1423833_._5_._peg_._544 and 1423833_._5_._peg_._637 and 1423833_._5_._peg_._666 and 1423833_._5_._peg_._667 and 1423833_._5_._peg_._670 and 1423833_._5_._peg_._671 and 1423833_._5_._peg_._672 and 1423833_._5_._peg_._673 and 1423833_._5_._peg_._674 and 1423833_._5_._peg_._675 and 1423833_._5_._peg_._676 and 1423833_._5_._peg_._677 and 1423833_._5_._peg_._678 and 1423833_._5_._peg_._679 and 1423833_._5_._peg_._680 and 1423833_._5_._peg_._681 and 1423833_._5_._peg_._682 and 1423833_._5_._peg_._683 and 1423833_._5_._peg_._685 and 1423833_._5_._peg_._686 and 1423833_._5_._peg_._687 and 1423833_._5_._peg_._688 and 1423833_._5_._peg_._689 and 1423833_._5_._peg_._690 and 1423833_._5_._peg_._694 and 1423833_._5_._peg_._695 and 1423833_._5_._peg_._696 and 1423833_._5_._peg_._698 and 1423833_._5_._peg_._710 and 1423833_._5_._peg_._711 and 1423833_._5_._peg_._751 and 1423833_._5_._peg_._762 and 1423833_._5_._peg_._766 and 1423833_._5_._peg_._776 and 1423833_._5_._peg_._803 and 1423833_._5_._peg_._82 and 1423833_._5_._peg_._832 and 1423833_._5_._peg_._837 and 1423833_._5_._peg_._881 and 1423833_._5_._peg_._882 and 1423833_._5_._peg_._883 and 1423833_._5_._peg_._999

204. CDP-diacylglycerol synthetase (n-C16:1) (rxn08310_c), EC 2.7.7.41
   CTP + 1,2-dihexadec-9-enoyl-sn-glycerol 3-phosphate <=> PPi + H+ + CDP-1,2-dihexadec-9-enoylglycerol  (cytosol)
   Genes: 1423833_._5_._peg_._1175

205. anteisopentadecanoyl-phosphatidate cytidylyltransferase (rxn10224_c), EC 2.7.7.41
   CTP + 1,2-dianteisopentadecanoyl-sn-glycerol 3-phosphate <=> PPi + H+ + CDP-1,2-dianteisopentadecanoylglycerol  (cytosol)
   Genes: 1423833_._5_._peg_._1175

206. palmitoyl-lipoteichoic acid synthesis (n=24), unlinked, D-alanine substituted (rxn10316_c)
   24 ATP + 24 D-Alanine + Palmitoyllipoteichoic acid (n=24), linked, unsubstituted => 24 PPi + 24 AMP + 48 H+ + Palmitoyllipoteichoic acid (n=24), linked, D-alanine substituted  (cytosol)
   Genes: 1423833_._5_._peg_._69

207. isohexadecanoyl-lipoteichoic acid synthesis (n=24), unlinked, D-alanine substituted (rxn10324_c)
   24 ATP + 24 D-Alanine + Isohexadecanoyllipoteichoic acid (n=24), linked, unsubstituted => 24 PPi + 24 AMP + 48 H+ + Isohexadecanoyllipoteichoic acid (n=24), linked, D-alanine substituted  (cytosol)
   Genes: 1423833_._5_._peg_._69

208. anteisopentadecanoyl-lipoteichoic acid synthesis (n=24), linked, glucose substituted (rxn10305_c), EC 2.4.1.52
   24 UDP-glucose + Anteisopentadecanoyllipoteichoic acid (n=24), linked, unsubstituted <=> 24 UDP + Anteisopentadecanoyllipoteichoic acid (n=24), linked, glucose substituted  (cytosol)
   Genes: 1423833_._5_._peg_._855 or 1423833_._5_._peg_._922

209. UDPglucosamine 4-epimerase (rxn02737_c), EC 5.1.3.16
   UDP-glucosamine <=> UDP-galactosamine  (cytosol)
   Genes: 1423833_._5_._peg_._1157 or 1423833_._5_._peg_._1652

210. Arbutin 6-phosphate glucohydrolase (rxn08025_c), EC 3.2.1.86
   H2O + Arbutin-6P <=> D-glucose-6-phosphate + Quinol  (cytosol)
   Genes: 1423833_._5_._peg_._242 or 1423833_._5_._peg_._243 or 1423833_._5_._peg_._244 or 1423833_._5_._peg_._312 or 1423833_._5_._peg_._898 or 1423833_._5_._peg_._899

211. 6-phospho-beta-glucosidase (rxn09992_c)
   H2O + Salicin-6P => D-glucose-6-phosphate + Saligenin  (cytosol)
   Genes: 1423833_._5_._peg_._242 or 1423833_._5_._peg_._243 or 1423833_._5_._peg_._244 or 1423833_._5_._peg_._312 or 1423833_._5_._peg_._898 or 1423833_._5_._peg_._899

212. citrate oxaloacetate-lyase (forming acetate from the pro-S carboxymethyl group of citrate) (rxn00265_c), EC 4.1.3.6
   Citrate <=> Acetate + Oxaloacetate  (cytosol)
   Genes: 1423833_._5_._peg_._1709 or 1423833_._5_._peg_._1708 or (1423833_._5_._peg_._1710 or 1423833_._5_._peg_._1711)

213. ATP:erythritol 4-phosphotransferase (rxn01754_c), EC 2.7.1.27
   ATP + Phycite <=> ADP + D-Erythritol 4-phosphate  (cytosol)
   Genes: 1423833_._5_._peg_._1776

214. 3-Oxooctodecanoyl-ACP:malonyl-[acyl-carrier-protein] C-acyltransferase (decarboxylating) (rxn05460_c), EC 2.3.1.0
   hexadecanoyl-acp + Malonyl-acyl-carrierprotein- => CO2 + ACP + 3-Oxooctodecanoyl-ACP  (cytosol)
   Genes: 1423833_._5_._peg_._1599 and 1423833_._5_._peg_._1603

215. rxn04132 (rxn04132_c)
   H2O + 5-Hydroxyisourate => CO2 + H+ + (R)-Allantoin  (cytosol)

216. anteisopentadecanoyl-lipoteichoic acid synthesis (n=24), unlinked, D-alanine substituted (rxn10323_c)
   24 ATP + 24 D-Alanine + Anteisopentadecanoyllipoteichoic acid (n=24), linked, unsubstituted => 24 PPi + 24 AMP + 47 H+ + Anteisopentadecanoyllipoteichoic acid (n=24), linked, D-alanine substituted  (cytosol)
   Genes: 1423833_._5_._peg_._69

217. Se-Adenosylselenohomocysteine hydrolase (rxn03378_c), EC 3.3.1.1
   H2O + Se-Adenosylselenohomocysteine <=> Adenosine + Selenohomocysteine  (cytosol)
   Genes: 1423833_._5_._peg_._594

218. ATP:protein-L-histidine N(pi)-phosphotransferase (rxn06197_c), EC 2.7.13.1
   ATP + Protein histidine <=> ADP + H+ + Protein N-pros-phosphohistidine  (cytosol)
   Genes: 1423833_._5_._peg_._1140 or 1423833_._5_._peg_._296 or 1423833_._5_._peg_._765

219. isotetradecanoyl-lipoteichoic acid synthesis (n=24), linked, glucose substituted (rxn10303_c), EC 2.4.1.52
   24 UDP-glucose + Isotetradecanoyllipoteichoic acid (n=24), linked, unsubstituted <=> 24 UDP + Isotetradecanoyllipoteichoic acid (n=24), linked, glucose substituted  (cytosol)
   Genes: 1423833_._5_._peg_._855 or 1423833_._5_._peg_._922

220. CDP-diacylglycerol synthetase (n-C18:1) (rxn08312_c), EC 2.7.7.41
   CTP + 1,2-dioctadec-11-enoyl-sn-glycerol 3-phosphate <=> PPi + H+ + CDP-1,2-dioctadec-11-enoylglycerol  (cytosol)
   Genes: 1423833_._5_._peg_._1175

221. rxn06750 (rxn06750_c), EC 2.4.99.8
   CMP-N-acetylneuraminate + GM2 <=> CMP + H+ + GD2  (cytosol)
   Genes: 1423833_._5_._peg_._1747

222. CDP-diacylglycerol synthetase (n-C16:0) (rxn08309_c), EC 2.7.7.41
   CTP + 1,2-dihexadecanoyl-sn-glycerol 3-phosphate <=> PPi + H+ + CDP-1,2-dihexadecanoylglycerol  (cytosol)
   Genes: 1423833_._5_._peg_._1175

223. 4-methyl-trans-pent-2-enoyl-ACP:NAD+ oxidoreductase (A-specific) (rxn05445_c), EC 1.3.1.0
   NADH + H+ + 4-methyl-trans-pent-2-enoyl-ACP => NAD + 4-methyl-pentanoyl-ACP  (cytosol)
   Genes: 1423833_._5_._peg_._1593

224. 4-methyl-pentanoyl-ACP:malonyl-[acyl-carrier-protein] C-acyltransferase (decarboxylating) (rxn05413_c), EC 2.3.1.0
   Malonyl-acyl-carrierprotein- + 4-methyl-pentanoyl-ACP => CO2 + ACP + 6-methyl-3-oxo-heptanoyl-ACP  (cytosol)
   Genes: 1423833_._5_._peg_._1599 and 1423833_._5_._peg_._1603

225. 12-methyl-trans-tridec-2-enoyl-ACP:NAD+ oxidoreductase (A-specific) (rxn05449_c), EC 1.3.1.0
   NADH + H+ + 12-methyl-trans-tridec-2-enoyl-ACP => NAD + 12-methyl-tridecanoyl-ACP  (cytosol)
   Genes: 1423833_._5_._peg_._1593

226. 12-methyl-tridecanoyl-ACP:malonyl-[acyl-carrier-protein] C-acyltransferase (decarboxylating) (rxn05429_c), EC 2.3.1.0
   Malonyl-acyl-carrierprotein- + 12-methyl-tridecanoyl-ACP => CO2 + ACP + 14-methyl-3-oxo-pentadecanoyl-ACP  (cytosol)
   Genes: 1423833_._5_._peg_._1599 and 1423833_._5_._peg_._1603

227. [Protein]-L-serine epimerase (rxn06870_c), EC 5.1.1.16
   Protein serine <=> [Protein]-D-serine  (cytosol)
   Genes: 1423833_._5_._peg_._61

228. ADP:D-ribose-5-phosphate adenylyltransferase (rxn00773_c), EC 2.7.7.35
   ADP + ribose-5-phosphate <=> Phosphate + ADPribose  (cytosol)
   Genes: 1423833_._5_._peg_._854 or 1423833_._5_._peg_._930

229. CMP-N-acetylneuraminate:alpha-N-acetylneuraminyl-2,3-beta-D-galactoside alpha-2,8-N-acetylneuraminyltransferase (rxn06728_c), EC 2.4.99.8
   CMP-N-acetylneuraminate + alpha-N-Acetylneuraminyl-2,3-beta-D-galactosyl-R <=> CMP + H+ + alpha-N-Acetylneuraminyl-2,8-alpha-N-acetylneuraminyl-2,3-beta-D- galactosyl-R  (cytosol)
   Genes: 1423833_._5_._peg_._1747

230. S-Methyl-3-phospho-1-thio-D-glycerate phosphohydrolase (rxn03002_c), EC 3.1.3.14
   H2O + S-Methyl-3-phospho-1-thio-D-glycerate <=> Phosphate + H+ + S-Methyl-1-thio-D-glycerate  (cytosol)
   Genes: 1423833_._5_._peg_._521

231. isohexadecanoyl-lipoteichoic acid synthesis (n=24), linked, glucose substituted (rxn10306_c), EC 2.4.1.52
   24 UDP-glucose + Isohexadecanoyllipoteichoic acid (n=24), linked, unsubstituted <=> 24 UDP + Isohexadecanoyllipoteichoic acid (n=24), linked, glucose substituted  (cytosol)
   Genes: 1423833_._5_._peg_._855 or 1423833_._5_._peg_._922

232. Lysolecithin 2,3-acylmutase (rxn02391_c), EC 5.4.1.1
   3-Lysolecithin <=> 2-Lysolecithin  (cytosol)
   Genes: 1423833_._5_._peg_._1078 or 1423833_._5_._peg_._1887

233. isopentadecanoyl-phosphatidate cytidylyltransferase (rxn10223_c), EC 2.7.7.41
   CTP + 1,2-diisopentadecanoyl-sn-glycerol 3-phosphate <=> PPi + H+ + CDP-1,2-diisopentadecanoylglycerol  (cytosol)
   Genes: 1423833_._5_._peg_._1175

234. Dihydrolipoamide:NAD+ oxidoreductase (rxn01241_c), EC 1.8.1.4
   NAD + Dihydrolipoamide <=> NADH + H+ + Lipoamide  (cytosol)
   Genes: 1423833_._5_._peg_._1334

235. 6-phospho-beta-D-glucosyl-(1->4)-D-glucose 6-phosphoglucohydrolase (rxn00608_c), EC 3.2.1.86
   H2O + cellobiose 6-phoshate => D-Glucose + D-glucose-6-phosphate  (cytosol)
   Genes: (1423833_._5_._peg_._242 or 1423833_._5_._peg_._243 or 1423833_._5_._peg_._244 or 1423833_._5_._peg_._312 or 1423833_._5_._peg_._898 or 1423833_._5_._peg_._899) or (1423833_._5_._peg_._242 or 1423833_._5_._peg_._243 or 1423833_._5_._peg_._244 or 1423833_._5_._peg_._312 or 1423833_._5_._peg_._898 or 1423833_._5_._peg_._899)

236. 8-methyl-trans-non-2-enoyl-ACP:NAD+ oxidoreductase (A-specific) (rxn05447_c), EC 1.3.1.0
   NADH + H+ + 8-methyl-trans-non-2-enoyl-ACP => NAD + 8-methyl-nonanoyl-ACP  (cytosol)
   Genes: 1423833_._5_._peg_._1593

237. 8-methyl-nonanoyl-ACP:malonyl-[acyl-carrier-protein] C-acyltransferase (decarboxylating) (rxn05421_c), EC 2.3.1.0
   Malonyl-acyl-carrierprotein- + 8-methyl-nonanoyl-ACP => CO2 + ACP + 10-methyl-3-oxo-undecanoyl-ACP  (cytosol)
   Genes: 1423833_._5_._peg_._1599 and 1423833_._5_._peg_._1603

238. Undecaprenyl-diphospho-N-acetylmuramoyl-(N-acetylglucosamine)- (rxn03409_c), EC 6.3.1.2
   ATP + NH3 + Undecaprenyl-diphospho-N-acetylmuramoyl--N-acetylglucosamine-L-ala-D-glu-meso-2-6-diaminopimeloyl-D-ala-D-ala => ADP + Phosphate + H+ + Undecaprenyl-diphospho-N-acetylmuramoyl-(N-acetylglucosamine)-L-alanyl-D-glutaminyl-meso-2,6-diaminopimeloyl-D-alanyl-D-alanine  (cytosol)
   Genes: 1423833_._5_._peg_._1116

239. adenylate kinase (Inorganic triphosphate) (rxn10052_c)
   AMP + Triphosphate <=> ADP + PPi  (cytosol)
   Genes: 1423833_._5_._peg_._692

240. rxn04133 (rxn04133_c)
   H2O + 5-Hydroxyisourate => CO2 + H+ + Allantoin  (cytosol)

241. hydrogen peroxide reductase (thioredoxin) (rxn09296_c), EC 1.11.1.-
   H2O2 + trdrd => 2 H2O + trdox  (cytosol)
   Genes: Thioredoxin or Thioredoxin

242. trans-Octodec-2-enoyl-ACP:NAD+ oxidoreductase (A-specific) (rxn05464_c), EC 1.3.1.0
   NADH + H+ + trans-Octodec-2-enoyl-ACP => NAD + Octodecanoyl-ACP  (cytosol)
   Genes: 1423833_._5_._peg_._1593

243. CDP-diacylglycerol synthetase (n-C14:0) (rxn08307_c), EC 2.7.7.41
   CTP + 1,2-ditetradecanoyl-sn-glycerol 3-phosphate <=> PPi + H+ + CDP-1,2-ditetradecanoylglycerol  (cytosol)
   Genes: 1423833_._5_._peg_._1175

244. 2-dehydropantoate formaldehyde-lyase (3-methyl-2-oxobutanoate-forming) (rxn00905_c), EC 2.1.2.11, 4.1.2.12
   2-Dehydropantoate <=> Formaldehyde + 3-Methyl-2-oxobutanoate  (cytosol)
   Genes: 1423833_._5_._peg_._1762

245. TECA4S (rxn10197_c)
   H2O + 30 UDP-glucose + 30 UDP-N-acetyl-D-galactosamine => 30 UDP + 30 H+ + 30 UMP + tcam  (cytosol)

246. trans-hexaprenyltranstransferase (rxn03891_c), EC 2.5.1.-, 2.5.1.30
   Isopentenyldiphosphate + all-trans-Hexaprenyl diphosphate => PPi + H+ + all-trans-Heptaprenyl diphosphate  (cytosol)

247. rxn12008 (rxn12008_c), EC 2.5.1.-
   Isopentenyldiphosphate + all-trans-Heptaprenyl diphosphate => PPi + H+ + Farnesylfarnesylgeraniol  (cytosol)

248. Adenosine 3',5'-bisphosphate 3'-phosphohydrolase (rxn00137_c), EC 3.1.3.7
   H2O + Adenosine 3-5-bisphosphate => Phosphate + AMP  (cytosol)

249. Branched-chain acyl-CoA dehydrogenase (rxn02270_c), EC 1.3.99.12
   FADH2 + Tiglyl-CoA => FAD + H+ + 2-Methylbutyryl-CoA  (cytosol)

250. 2-octaprenylphenol hydroxylase (rxn12225_c)
   O2 + 2 2-Octaprenylphenol => 2 2-Octaprenyl-6-hydroxyphenol  (cytosol)

251. CDP-glycerol:poly(glycerophosphate) glycerophosphotransferase (rxn10192_c), EC 2.7.8.12
   45 CDPglycerol + N-Acetyl-beta-D-mannosaminyl-1,4-N-acetyl-D- glucosaminyldiphosphoundecaprenol => 45 CMP + 45 H+ + Prenol-45n teichoic acid  (cytosol)

252. Poly(glycerol-phosphate) alpha-glucosyltransferase (rxn10193_c), EC 2.4.1.52
   45 UDP-glucose + Prenol-45n teichoic acid <=> 45 UDP + Prenol-45n teichoic acid-glucose substituted  (cytosol)
   Genes: 1423833_._5_._peg_._855 or 1423833_._5_._peg_._922

253. D-alanine-poly(phosphoribitol) ligase (rxn10191_c), EC 6.1.1.13
   45 ATP + 45 D-Alanine + Prenol-45n teichoic acid => 45 PPi + 45 AMP + 90 H+ + Prenol-45n teichoic acid-alanine substituted  (cytosol)
   Genes: (1423833_._5_._peg_._72 or 1423833_._5_._peg_._73) and 1423833_._5_._peg_._69 and 1423833_._5_._peg_._71

254. 2-octaprenyl-6-methoxyphenol hydroxylase (rxn12224_c)
   O2 + 2-Octaprenyl-6-methoxyphenol => H2O + 2-Octaprenyl-6-methoxy-1,4-benzoquinone  (cytosol)

255. Lysophospholipase L1 (2-acylglycerophosphoglycerol, n-C18:0) (periplasm) (rxn08815_c), EC 3.1.1.5
   H+ + ocdca + Glycerophosphoglycerol => H2O + 1-Acyl-sn-glycero-3-phosphoglycerol octadecanoyl  (cytosol)

256. Phospholipase A2 (phosphatidylglycerol, n-C18:0) (periplasm) (rxn09163_c), EC 3.1.1.4
   H+ + ocdca + 1-Acyl-sn-glycero-3-phosphoglycerol octadecanoyl => H2O + Phosphatidylglycerol dioctadecanoyl  (cytosol)

257. stearoyl-cardiolipin synthase (rxn10336_c)
   2 Phosphatidylglycerol dioctadecanoyl => Glycerol + Stearoylcardiolipin (B. subtilis)  (cytosol)

258. biotin-carboxyl-carrier-protein:carbon-dioxide ligase (ADP-forming) (rxn06672_c), EC 6.3.4.14
   ATP + H2CO3 + Holo-[carboxylase] <=> ADP + Phosphate + H+ + Carboxybiotin-carboxyl-carrier protein  (cytosol)
   Genes: 1423833_._5_._peg_._1596 and 1423833_._5_._peg_._1598

259. Acetyl-CoA:carbon-dioxide ligase (ADP-forming) (rxn06673_c), EC 6.4.1.2
   Acetyl-CoA + Carboxybiotin-carboxyl-carrier protein => Malonyl-CoA + Holo-[carboxylase]  (cytosol)
   Genes: 1423833_._5_._peg_._1594 and 1423833_._5_._peg_._1595

260. NADH dehydrogenase (menaquinone-8 & 0 protons) (rxn08971_c), EC 1.6.5.3
   NADH + H+ + Menaquinone 8 => NAD + Menaquinol 8  (cytosol)
   Genes: 1423833_._5_._peg_._161 or 1423833_._5_._peg_._265

261. L-Lactate dehydrogenase (menaquinone) (rxn08793_c), EC 1.1.2.3
   L-Lactate + Menaquinone 8 => Pyruvate + Menaquinol 8  (cytosol)
   Genes: 1423833_._5_._peg_._24 or 1423833_._5_._peg_._825

262. S-adenosylmethione:2-demethylmenaquinone methyltransferase (rxn10094_c)
   S-Adenosyl-L-methionine + 2-Demethylmenaquinone 8 => S-Adenosyl-homocysteine + H+ + Menaquinone 8  (cytosol)

263. S-adenosylmethione:2-demthylmenaquinone methyltransferase (menaquinone 7) (rxn13661_c)
   S-Adenosyl-homocysteine + H+ + Menaquinone 7 => S-Adenosyl-L-methionine + 2dmmq7  (cytosol)

264. 1,4-dihydroxy-2-naphthoate octaprenyltransferase (rxn05267_c)
   NADH + CO2 + PPi + H+ + 2dmmq7 => NAD + 1-4-Dihydroxy-2-naphthoate + all-trans-Heptaprenyl diphosphate  (cytosol)